AGORA2 Enterococcus faecalis T5: Cell wall biosynthesis
Organism: Enterococcus faecalis T5
64 reactions and 31 genes.

reaction | equation | compartment | EC | gene rule | PMID
CDP-glycerol polyglycerophosphate glycerophosphotransferase | N-Acetyl-beta-D-mannosaminyl-1,4-N-acetyl-D- glucosaminyldiphosphoundecaprenol + 45 CDPglycerol ⇌ 45 CMP + 45 H+ + Prenol-45n teichoic acid | cytosol | - | tagB and (WMS_RS14460 or WMS_RS13395) | -
D-alanine-polyphosphoribitol ligase | 45 D-alanine + 45 ATP + Prenol-45n teichoic acid → 45 AMP + 45 H2O + 45 Diphosphate + Prenol-45n teichoic acid-alanine substituted | cytosol | - | dltA and dltD and dltC and dltB | -
Teichoic acid D-alanine substituted export | Peptidoglycan polymer (n-1 subunits) + Prenol-45n teichoic acid-alanine substituted ⇌ glycerol teichoic acid (n=45), linked, D-ala substituted + Undecaprenyl phosphate | cytosol | - | (WMS_RS14425 or WMS_RS13465) and (WMS_RS13460 or WMS_RS14430) | -
UDP-N-acetylglucosamine:undecaprenylphosphate N-acetylglucosamine -1-phosphate transferase | UDP-N-acetyl-alpha-D-glucosamine(2-) + Undecaprenyl phosphate → UMP + Undecaprenyl diphospho N-acetyl-glucosamine | cytosol | 2.7.8.33 | WMS_RS13525 | -
Minor teichoic acid synthesis (n=30) | H2O + 30 UDP-N-acetyl-D-galactosamine(2-) + 30 UDPglucose ⇌ minor teichoic acid (acetylgalactosamine glucose phosphate, n=30) + 30 UDP + 30 UMP | cytosol | - | - | -
phospho-N-acetylmuramoyl-pentapeptide-transferase (gamma-glutamate) | UDP-N-acetylmuramoyl-L-alanyl-gamma-D-glutamyl-L-lysyl-D-alanyl-D-alanine + Undecaprenyl phosphate → Undecaprenyl-diphospho-N-acetylmuramoyl-L-alanyl-gamma-D-glutamyl-L-lysyl-D-alanyl-D-alanine + UMP | cytosol | 2.7.8.13 | mraY | -
UDP-N-acetylglucosamine-N-acetylmuramyl-(pentapeptide)pyrophosphoryl-undecaprenol N-acetylglucosamine transferase | Undecaprenyl-diphospho-N-acetylmuramoyl-L-alanyl-gamma-D-glutamyl-L-lysyl-D-alanyl-D-alanine + UDP-N-acetyl-alpha-D-glucosamine(2-) → H+ + Undecaprenyl-diphospho-N-acetylmuramoyl-(N-acetylglucosamine)-L-alanyl-gamma-D-glutamyl-L-lysyl-D-alanyl-D-alanine + UDP | cytosol | 2.4.1.227 | murG | -
glutamine synthetase (uaaGgla) | ATP + Ammonium + Undecaprenyl-diphospho-N-acetylmuramoyl-(N-acetylglucosamine)-L-alanyl-gamma-D-glutamyl-L-lysyl-D-alanyl-D-alanine → ADP + H+ + phosphate + Undecaprenyl-diphospho-N-acetylmuramoyl-(N-acetylglucosamine)-L-alanyl-D-isoglutaminyl-L-lysyl-D-alanyl-D-alanine | cytosol | 6.3.1.2 | glnA | -
phospho-N-acetylmuramoyl-pentapeptide-transferase (meso-2,6-diaminopimelate) | Undecaprenyl phosphate + UDP-N-acetylmuramoyl-L-alanyl-D-glutamyl-meso-2,6-diaminopimeloyl-D-alanyl-D-alanine → Undecaprenyl-diphospho-N-acetylmuramoyl-L-alanyl-D-glutamyl-meso-2,6-diaminopimeloyl-D-alanyl-D-alanine + UMP | cytosol | 2.7.8.13 | mraY | -
UDP-N-acetylglucosamine-N-acetylmuramyl-(pentapeptide)pyrophosphoryl-undecaprenol N-acetylglucosamine transferase | UDP-N-acetyl-alpha-D-glucosamine(2-) + Undecaprenyl-diphospho-N-acetylmuramoyl-L-alanyl-D-glutamyl-meso-2,6-diaminopimeloyl-D-alanyl-D-alanine → H+ + Undecaprenyl-diphospho-N-acetylmuramoyl-(N-acetylglucosamine)-L-ala-D-glu-meso-2,6-diaminopimeloyl-D-ala-D-ala + UDP | cytosol | 2.4.1.227 | murG | -
glutamine synthetase (uaagmda) | ATP + Ammonium + Undecaprenyl-diphospho-N-acetylmuramoyl-(N-acetylglucosamine)-L-ala-D-glu-meso-2,6-diaminopimeloyl-D-ala-D-ala → ADP + H+ + phosphate + Undecaprenyl-diphospho-N-acetylmuramoyl-(N-acetylglucosamine)-L-alanyl-D-glutaminyl-meso-2,6-diaminopimeloyl-D-alanyl-D-alanine | cytosol | 6.3.1.2 | glnA | -
Peptidoglycan subunit synthesis | Peptidoglycan polymer (n-1 subunits) + H+ + Undecaprenyl-diphospho-N-acetylmuramoyl-(N-acetylglucosamine)-L-ala-D-glu-meso-2,6-diaminopimeloyl-D-ala-D-ala → Peptidoglycan polymer (n subunits) + CO2 + Undecaprenyl diphosphate | cytosol | - | WMS_RS11855 or WMS_RS09320 or WMS_RS06375 | -
undecaprenyl-diphosphatase | H2O + Undecaprenyl diphosphate → H+ + phosphate + Undecaprenyl phosphate | cytosol | 3.6.1.27 | WMS_RS14200 | -
Teichoic acid glucose substituted export | Peptidoglycan polymer (n-1 subunits) + Prenol-45n teichoic acid-glucose substituted ⇌ glycerol teichoic acid (n=45), linked, glucose substituted + Undecaprenyl phosphate | cytosol | - | (WMS_RS14430 or WMS_RS13460) and (WMS_RS13465 or WMS_RS14425) | -
Teichoic acid unsubstituted export | Peptidoglycan polymer (n-1 subunits) + Prenol-45n teichoic acid ⇌ glycerol teichoic acid (n=45), linked, unsubstituted + Undecaprenyl phosphate | cytosol | - | (WMS_RS13465 or WMS_RS14425) and (WMS_RS13460 or WMS_RS14430) | -
Polyglycerol-phosphate alpha-glucosyltransferase | Prenol-45n teichoic acid + 45 UDPglucose ⇌ 45 H+ + Prenol-45n teichoic acid-glucose substituted + 45 UDP | cytosol | - | - | -
Ethanolamine ammonia-lyase | Ethanolamine → Acetaldehyde + Ammonium | cytosol | 4.3.1.7 | WMS_RS11330 or eutC | -
glucosamine-1-phosphate N-acetyltransferase | Acetyl-CoA + D-Glucosamine 1-phosphate → N-Acetyl-D-glucosamine 1-phosphate + CoA + H+ | cytosol | 2.3.1.157 | 1169293.3.284_5_4.peg | -
glutamine synthetase (uaaAgld) | ATP + Ammonium + Undecaprenyl-diphospho-N-acetylmuramoyl-(N-acetylglucosamine)-L-alanyl-D-glutamyl-L-lysyl-D-alanyl-D-alanine → ADP + H+ + phosphate + Undecaprenyl-diphospho-N-acetylmuramoyl-(N-acetylglucosamine)-L-alanyl-D-glutaminyl-L-lysyl-D-alanyl-D-alanine | cytosol | 6.3.1.2 | glnA | -
Hexadecanoyl(palmitoyl)-glycerol-3-phosphate O-acyltransferase | Glycerol 3-phosphate + fa6coa,Iso-C16:0 CoA Isohexadecanoyl-CoA ⇌ 1-hexadecanoyl-sn-glycerol 3-phosphate + CoA | cytosol | - | unknown gene and plsX | -
isoheptadecanoyl-UDP-glucosyltransferase (monoglucosyl) | 1,2-Diisoheptadecanoyl-sn-glycerol + UDPglucose ⇌ H+ + Monoglucosyl-1,2 diisoheptadecanoylglycerol + UDP | cytosol | - | - | -
isoheptadecanoyl-UDP-glucosyltransferase (diglucosyl) | Monoglucosyl-1,2 diisoheptadecanoylglycerol + UDPglucose ⇌ Diglucosyl-1,2 diisoheptadecanoylglycerol + H+ + UDP | cytosol | - | - | -
isoheptadecanoyl-lipoteichoic acid synthesis (n=24), linked, unsubstituted | 24 CDPglycerol + Diglucosyl-1,2 diisoheptadecanoylglycerol ⇌ 24 CMP + 24 H+ + Isoheptadecanoyllipoteichoic acid (n=24), linked, unsubstituted | cytosol | 2.7.8.12 | WMS_RS13395 or WMS_RS14460 | -
Isoheptadecanoyl-lipoteichoic acid synthesis n=24 linked glucose substituted | Isoheptadecanoyllipoteichoic acid (n=24), linked, unsubstituted + 24 UDPglucose ⇌ 24 H+ + Isoheptadecanoyllipoteichoic acid (n=24), linked, glucose substituted + 24 UDP | cytosol | - | - | -
Isoheptadecanoyl-lipoteichoic acid synthesis n=24 unlinked D-alanine substituted | 24 D-alanine + 24 ATP + Isoheptadecanoyllipoteichoic acid (n=24), linked, unsubstituted → 24 AMP + 24 H2O + Isoheptadecanoyllipoteichoic acid (n=24), linked, D-alanine substituted + 24 Diphosphate | cytosol | - | dltD | -
isoheptadecanoyl-lipoteichoic acid synthesis (n=24), linked, N-acetylglucosamine substituted | Isoheptadecanoyllipoteichoic acid (n=24), linked, unsubstituted + 24 UDP-N-acetyl-alpha-D-glucosamine(2-) ⇌ 24 H+ + Isoheptadecanoyllipoteichoic acid (n=24), linked, N-acetyl-D-glucosamine + 24 UDP | cytosol | 2.7.8.- | WMS_RS13525 | -
phosphoglucosamine mutase | D-Glucosamine 1-phosphate ⇌ D-Glucosamine 6-phosphate | cytosol | 5.4.2.10 | 1169293.3.1996_3.peg or 1169293.3.2154_3.peg or 1169293.3.628_3.peg | -
Stearoyl-glycerol-3-phosphate O-acyltransferase | Glycerol 3-phosphate + Stearoyl-CoA (n-C18:0CoA) → 1-octadecanoyl-sn-glycerol 3-phosphate + CoA | cytosol | - | plsX and unknown gene | -
Stearoyl-UDP-glucosyltransferase monoglucosyl | 1,2-Diacyl-sn-glycerol (dioctadecanoyl, n-C18:0) + UDPglucose → H+ + Monoglucosyl-1,2 distearoylglycerol + UDP | cytosol | - | - | -
Stearoyl-UDP-glucosyltransferase diglucosyl | Monoglucosyl-1,2 distearoylglycerol + UDPglucose → Diglucosyl-1,2 distearoylglycerol + H+ + UDP | cytosol | - | - | -
stearoyl-lipoteichoic acid synthesis (n=24), linked, unsubstituted | 24 CDPglycerol + Diglucosyl-1,2 distearoylglycerol ⇌ 24 CMP + 24 H+ + Stearoyllipoteichoic acid (n=24), linked, unsubstituted | cytosol | 2.7.8.12 | WMS_RS14460 or WMS_RS13395 | -
Stearoyl-lipoteichoic acsd synthesis n=24 linked glucose substituted | Stearoyllipoteichoic acid (n=24), linked, unsubstituted + 24 UDPglucose ⇌ 24 H+ + Stearoyllipoteichoic acid (n=24), linked, glucose substituted + 24 UDP | cytosol | - | - | -
Stearoyl-lipoteichoic acid synthesis n=24 unlinked D-alanine substituted | 24 D-alanine + 24 ATP + Stearoyllipoteichoic acid (n=24), linked, unsubstituted → 24 AMP + 24 H2O + 24 Diphosphate + Stearoyllipoteichoic acid (n=24), linked, D-alanine substituted | cytosol | - | dltD | -
stearoyl-lipoteichoic acid synthesis (n=24), linked, N-acetylglucosamine substituted | Stearoyllipoteichoic acid (n=24), linked, unsubstituted + 24 UDP-N-acetyl-alpha-D-glucosamine(2-) ⇌ 24 H+ + Stearoyllipoteichoic acid (n=24), linked, N-acetyl-D-glucosamine + 24 UDP | cytosol | 2.7.8.- | WMS_RS13525 | -
Tetradecanoyl-CoA(myristoyl)-glycerol-3-phosphate O-acyltransferase | Glycerol 3-phosphate + Tetradecanoyl-CoA (n-C14:0CoA) ⇌ 1-tetradecanoyl-sn-glycerol 3-phosphate + CoA | cytosol | - | unknown gene and plsX | -
DTDP-4-Dehydrorhamnose 3, 5-Epimerase | dTDP-4-dehydro-6-deoxy-alpha-D-glucose(2-) → dTDP-4-dehydro-6-deoxy-L-mannose(2-) | cytosol | 5.1.3.13 | rfbC | -
myristoyl-lipoteichoic acid synthesis (n=24), linked, unsubstituted | 24 CDPglycerol + Diglucosyl-1,2 dimyristoylglycerol ⇌ 24 CMP + 24 H+ + Myristoyllipoteichoic acid (n=24), linked, unsubstituted | cytosol | 2.7.8.12 | WMS_RS14460 or WMS_RS13395 | -
Myristoyl-lipoteichoic acid synthesis n=24 unlinked D-alanine substituted | 24 D-alanine + 24 ATP + Myristoyllipoteichoic acid (n=24), linked, unsubstituted → 24 AMP + 24 H2O + Myristoyllipoteichoic acid (n=24), linked, D-alanine substituted + 24 Diphosphate | cytosol | - | dltD | -
myristoyl-lipoteichoic acid synthesis (n=24), linked, N-acetylglucosamine substituted | Myristoyllipoteichoic acid (n=24), linked, unsubstituted + 24 UDP-N-acetyl-alpha-D-glucosamine(2-) ⇌ 24 H+ + Myristoyllipoteichoic acid (n=24), linked, N-acetyl-D-glucosamine + 24 UDP | cytosol | 2.7.8.- | WMS_RS13525 | -
palmitoyl-lipoteichoic acid synthesis (n=24), linked, unsubstituted | 24 CDPglycerol + Diglucosyl-1,2 dipalmitoylglycerol ⇌ 24 CMP + 24 H+ + Palmitoyllipoteichoic acid (n=24), linked, unsubstituted | cytosol | 2.7.8.12 | WMS_RS13395 or WMS_RS14460 | -
Palmitoyl-lipoteichoic acid synthesis n=24 unlinked D-alanine substituted | 24 D-alanine + 24 ATP + Palmitoyllipoteichoic acid (n=24), linked, unsubstituted → 24 AMP + 24 H2O + Palmitoyllipoteichoic acid (n=24), linked, D-alanine substituted + 24 Diphosphate | cytosol | - | dltD | -
palmitoyl-lipoteichoic acid synthesis (n=24), linked, N-acetylglucosamine substituted | Palmitoyllipoteichoic acid (n=24), linked, unsubstituted + 24 UDP-N-acetyl-alpha-D-glucosamine(2-) ⇌ 24 H+ + Palmitoyllipoteichoic acid (n=24), linked, N-acetyl-D-glucosamine + 24 UDP | cytosol | 2.7.8.- | WMS_RS13525 | -
anteisopentadecanoyl-lipoteichoic acid synthesis (n=24), linked, unsubstituted | 24 CDPglycerol + Diglucosyl-1,2 dianteisopentadecanoylglycerol ⇌ Anteisopentadecanoyllipoteichoic acid (n=24), linked, unsubstituted + 24 CMP + 24 H+ | cytosol | 2.7.8.12 | WMS_RS13395 or WMS_RS14460 | -
Anteisopentadecanoyl-lipoteichoic acid synthesis n=24 unlinked D-alanine substituted | Anteisopentadecanoyllipoteichoic acid (n=24), linked, unsubstituted + 24 D-alanine + 24 ATP → Anteisopentadecanoyllipoteichoic acid (n=24), linked, D-alanine substituted + 24 AMP + 24 H2O + 24 Diphosphate | cytosol | - | dltD | -
anteisopentadecanoyl-lipoteichoic acid synthesis (n=24), linked, N-acetylglucosamine substituted | Anteisopentadecanoyllipoteichoic acid (n=24), linked, unsubstituted + 24 UDP-N-acetyl-alpha-D-glucosamine(2-) ⇌ Anteisopentadecanoyllipoteichoic acid (n=24), linked, N-acetyl-D-glucosamine + 24 H+ + 24 UDP | cytosol | 2.7.8.- | WMS_RS13525 | -
anteisoheptadecanoyl-lipoteichoic acid synthesis (n=24), linked, unsubstituted | 24 CDPglycerol + Diglucosyl-1,2 dianteisoheptadecanoylglycerol ⇌ Anteisoheptadecanoyllipoteichoic acid (n=24), linked, unsubstituted + 24 CMP + 24 H+ | cytosol | 2.7.8.12 | WMS_RS14460 or WMS_RS13395 | -
Anteisoheptadecanoyl-lipoteichoic acid synthesis n=24 linked glucose substituted | Anteisoheptadecanoyllipoteichoic acid (n=24), linked, unsubstituted + 24 UDPglucose ⇌ Anteisoheptadecanoyllipoteichoic acid (n=24), linked, glucose substituted + 24 H+ + 24 UDP | cytosol | - | - | -
Anteisoheptadecanoyl-lipoteichoic acid synthesis n=24 unlinked D-alanine substituted | Anteisoheptadecanoyllipoteichoic acid (n=24), linked, unsubstituted + 24 D-alanine + 24 ATP → Anteisoheptadecanoyllipoteichoic acid (n=24), linked, D-alanine substituted + 24 AMP + 24 H2O + 24 Diphosphate | cytosol | - | dltD | -
anteisoheptadecanoyl-lipoteichoic acid synthesis (n=24), linked, N-acetylglucosamine substituted | Anteisoheptadecanoyllipoteichoic acid (n=24), linked, unsubstituted + 24 UDP-N-acetyl-alpha-D-glucosamine(2-) ⇌ Anteisoheptadecanoyllipoteichoic acid (n=24), linked, N-acetyl-D-glucosamine + 24 H+ + 24 UDP | cytosol | 2.7.8.- | WMS_RS13525 | -
isotetradecanoyl-lipoteichoic acid synthesis (n=24), linked, unsubstituted | 24 CDPglycerol + Diglucosyl-1,2 diisotetradecanoylglycerol ⇌ 24 CMP + 24 H+ + Isotetradecanoyllipoteichoic acid (n=24), linked, unsubstituted | cytosol | 2.7.8.12 | WMS_RS13395 or WMS_RS14460 | -
Isotetradecanoyl-lipoteichoic acid synthesis n=24 unlinked D-alanine substituted | 24 D-alanine + 24 ATP + Isotetradecanoyllipoteichoic acid (n=24), linked, unsubstituted → 24 AMP + 24 H2O + Isotetradecanoyllipoteichoic acid (n=24), linked, D-alanine substituted + 24 Diphosphate | cytosol | - | dltD | -
isotetradecanoyl-lipoteichoic acid synthesis (n=24), linked, N-acetylglucosamine substituted | Isotetradecanoyllipoteichoic acid (n=24), linked, unsubstituted + 24 UDP-N-acetyl-alpha-D-glucosamine(2-) ⇌ 24 H+ + Isotetradecanoyllipoteichoic acid (n=24), linked, N-acetyl-D-glucosamine + 24 UDP | cytosol | 2.7.8.- | WMS_RS13525 | -
isopentadecanoyl-lipoteichoic acid synthesis (n=24), linked, unsubstituted | 24 CDPglycerol + Diglucosyl-1,2 diisopentadecanoylglycerol ⇌ 24 CMP + 24 H+ + Isopentadecanoyllipoteichoic acid (n=24), linked, unsubstituted | cytosol | 2.7.8.12 | WMS_RS14460 or WMS_RS13395 | -
Isopentadecanoyl-lipoteichoic acid synthesis n=24 unlinked D-alanine substituted | 24 D-alanine + 24 ATP + Isopentadecanoyllipoteichoic acid (n=24), linked, unsubstituted → 24 AMP + 24 H2O + Isopentadecanoyllipoteichoic acid (n=24), linked, D-alanine substituted + 24 Diphosphate | cytosol | - | dltD | -
isopentadecanoyl-lipoteichoic acid synthesis (n=24), linked, N-acetylglucosamine substituted | Isopentadecanoyllipoteichoic acid (n=24), linked, unsubstituted + 24 UDP-N-acetyl-alpha-D-glucosamine(2-) ⇌ 24 H+ + Isopentadecanoyllipoteichoic acid (n=24), linked, N-acetyl-D-glucosamine + 24 UDP | cytosol | 2.7.8.- | WMS_RS13525 | -
isohexadecanoyl-lipoteichoic acid synthesis (n=24), linked, unsubstituted | 24 CDPglycerol + Diglucosyl-1,2 diisohexadecanoylglycerol ⇌ 24 CMP + 24 H+ + Isohexadecanoyllipoteichoic acid (n=24), linked, unsubstituted | cytosol | 2.7.8.12 | WMS_RS13395 or WMS_RS14460 | -
Isohexadecanoyl-lipoteichoic acid synthesis n=24 unlinked D-alanine substituted | 24 D-alanine + 24 ATP + Isohexadecanoyllipoteichoic acid (n=24), linked, unsubstituted → 24 AMP + 24 H2O + Isohexadecanoyllipoteichoic acid (n=24), linked, D-alanine substituted + 24 Diphosphate | cytosol | - | dltD | -
isohexadecanoyl-lipoteichoic acid synthesis (n=24), linked, N-acetylglucosamine substituted | Isohexadecanoyllipoteichoic acid (n=24), linked, unsubstituted + 24 UDP-N-acetyl-alpha-D-glucosamine(2-) ⇌ 24 H+ + Isohexadecanoyllipoteichoic acid (n=24), linked, N-acetyl-D-glucosamine + 24 UDP | cytosol | 2.7.8.- | WMS_RS13525 | -
UDP-N-acetylenolpyruvoylglucosamine reductase | H+ + NADPH + UDP-N-acetyl-3-O-(1-carboxyvinyl)-D-glucosamine → NADP+ + UDP-N-acetylmuramate | cytosol | 1.1.1.158 | murB | -
UDP-N-acetylmuramoyl-L-alanine synthetase | L-alanine + ATP + UDP-N-acetylmuramate → ADP + H+ + phosphate + UDP-N-acetylmuramoyl-L-alanine | cytosol | 6.3.2.8 | murC | -
UDP-N-acetylmuramoyl-L-alanyl-D-glutamate synthetase | ATP + D-Glutamate + UDP-N-acetylmuramoyl-L-alanine → ADP + H+ + phosphate + UDP-N-acetylmuramoyl-L-alanyl-D-glutamate | cytosol | 6.3.2.9 | murD | -
UDP-N-acetylmuramoyl-L-alanyl-D-glutamyl-meso-2,6-diaminopimelate synthetase | meso-2,6-Diaminoheptanedioate + ATP + UDP-N-acetylmuramoyl-L-alanyl-D-glutamate → ADP + H+ + phosphate + UDP-N-acetylmuramoyl-L-alanyl-D-gamma-glutamyl-meso-2,6-diaminopimelate | cytosol | 6.3.2.13 | - | -
UDP-N-acetylmuramoyl-L-alanyl-D-glutamyl-meso-2,6-diaminopimeloyl-D-alanyl-D-alanine synthetase | D-Alanyl-D-alanine + ATP + UDP-N-acetylmuramoyl-L-alanyl-D-gamma-glutamyl-meso-2,6-diaminopimelate → ADP + H+ + phosphate + UDP-N-acetylmuramoyl-L-alanyl-D-glutamyl-meso-2,6-diaminopimeloyl-D-alanyl-D-alanine | cytosol | 6.3.2.15 | - | -
Undecaprenyl diphosphate synthase | Farnesyl diphosphate + 8 Isopentenyl diphosphate → 8 Diphosphate + Undecaprenyl diphosphate | cytosol | 2.5.1.31 | WMS_RS14470 | -

Genes: WMS_RS13525, dltA, dltD, dltC, dltB, tagB, WMS_RS14460, WMS_RS13395, WMS_RS11330, eutC, 1169293.3.284_5_4.peg, glnA, plsX, mraY, WMS_RS11855, WMS_RS09320, WMS_RS06375, 1169293.3.1996_3.peg, 1169293.3.2154_3.peg, 1169293.3.628_3.peg, rfbC, WMS_RS14425, WMS_RS13465, WMS_RS13460, WMS_RS14430, murG, murD, murC, murB, WMS_RS14200, WMS_RS14470